Triacylglycerol Degradation TG(18:1(9Z)/18:3(9Z,12Z,15Z)/20:1(13Z)) (SMP0012837, PW013700)

Organism: Arabidopsis thaliana
Category: Metabolite Pathway / Metabolic

Description:
In higher plants, the primary seed storage reserve is triacylglycerol rather than carbohydrates. Thus, triacylglycerol degradation is an important pathway from which plants obtain energy for growth. First, triacylglycerol lipase, an enzyme localized to the oil body (storage vacuole) membrane, catalyzes the conversion of a triglyceride into a 1,2-diglyceride. Second, the predicted enzyme diglyceride lipase (coloured orange in the image) is theorized to catalyze the conversion of a 1,2-diglyceride iinto a 2-acylglycerol. Third, a 2-acylglycerol is spontaneously converted into a 1-monoglyceride. Fourth, acylhydrolase catalyzes the conversion of a 1-monoglyceride into glycerol. Fifth, glycerol kinase catalyzes the conversion of glycerol into glycerol 3-phosphate. Sixth, glycerol-3-phosphate dehydrogenase (coloured dark green in the image), localized to the mitochondrial inner membrane, catalyzes the conversion of glycerol 3-phosphate into glycerone phosphate.

Proteins:
glycerol kinase (NHO1, Q9M8L4); acylhydrolase (DSEL, O49523); glycerol 3-phosphate transporter (?, Z0Z000); glycerol-3-phosphate dehydrogenase (SDP6, Q9SS48); diglyceride lipase (?, Z0Z000); triacylglycerol lipase (SDP1, Q9LZA6)

Metabolites:
Adenosine diphosphate; Adenosine triphosphate; Alpha-Linolenic acid; DG(18:1(9Z)/18:3(9Z,12Z,15Z)/0:0); Glycerol; Glycerol 3-phosphate; Glycerone phosphate; Hydrogen Ion; MG(0:0/18:3(9Z,12Z,15Z)/0:0); MG(18:3(9Z,12Z,15Z)/0:0/0:0); Oleic acid; Paullinic acid; TG(18:1(9Z)/18:3(9Z,12Z,15Z)/20:1(13Z)); Water; an electron-transfer quinone; electron-transfer quinol

Reactions:
1. TG(18:1(9Z)/18:3(9Z,12Z,15Z)/20:1(13Z)) + Water => Hydrogen Ion + Paullinic acid + DG(18:1(9Z)/18:3(9Z,12Z,15Z)/0:0); catalyst: triacylglycerol lipase (SDP1); EC 3.1.1.3
2. Water + DG(18:1(9Z)/18:3(9Z,12Z,15Z)/0:0) => MG(0:0/18:3(9Z,12Z,15Z)/0:0) + Oleic acid + Hydrogen Ion; catalyst: diglyceride lipase (?); EC 3.1.1.34/3.1.1.79
3. MG(0:0/18:3(9Z,12Z,15Z)/0:0) => MG(18:3(9Z,12Z,15Z)/0:0/0:0); spontaneous
4. Water + MG(18:3(9Z,12Z,15Z)/0:0/0:0) => Glycerol + Alpha-Linolenic acid + Hydrogen Ion; catalyst: acylhydrolase (DSEL); EC 3.1.1.23
5. Glycerol + Adenosine triphosphate <=> Adenosine diphosphate + Hydrogen Ion + Glycerol 3-phosphate; catalyst: glycerol kinase (NHO1); EC 2.7.1.30
6. Transport: Glycerol 3-phosphate [Cytosol] => Glycerol 3-phosphate [Mitochondrial Inner Membrane]; transporter: glycerol 3-phosphate transporter (?)
7. Glycerol 3-phosphate + an electron-transfer quinone => Glycerone phosphate + electron-transfer quinol; catalyst: glycerol-3-phosphate dehydrogenase (SDP6); EC 1.1.5.3

Linked pathways:
diacylglycerol and triacylglycerol biosynthesis via TG(18:1(9Z)/18:3(9Z,12Z,15Z)/20:1(13Z))

References:
PMID 22303259, PMID 21477884, PMID 14756771, PMID 12586344, PMID 11130712, PMID 27862469, PMID 11130713